Lactobacillus plantarum strain E2C2 (Tjmoutinho/Lactobacillus): Glycerolipid metabolism
Organism: Lactiplantibacillus plantarum
4 reactions and 9 genes.
The model file names no subsystems; reactions are grouped by the subsystem or pathway that their identifiers have in BiGG, VMH, KEGG or MetaCyc, so a group may be only a fragment of its pathway.

- ATP + Glycerol <-> ADP + H+ + Glycerol-3-phosphate in the cytosol. ATP:glycerol 3-phosphotransferase (EC 2.7.1.30), encoded by 1590_._193_._peg_._3512 or 1590_._193_._peg_._456.
- NAD + Glycerol <-> NADH + H+ + D-Glyceraldehyde in the cytosol. Glycerol:NAD+ oxidoreductase (EC 1.1.1.-, 1.1.1.1, 1.1.1.21), encoded by 1590_._193_._peg_._103 or 1590_._193_._peg_._1332 or 1590_._193_._peg_._1606 or 1590_._193_._peg_._1751 or 1590_._193_._peg_._420.
- H2O + NAD + D-Glyceraldehyde -> NADH + 2 H+ + Glycerate in the cytosol. D-Glyceraldehyde:NAD+ oxidoreductase (EC 1.2.1.3), encoded by 1590_._193_._peg_._164.
- NAD + 1,3-Propanediol <-> NADH + H+ + 3-Hydroxypropanal in the cytosol. propane-1,3-diol:NAD+ 1-oxidoreductase (EC 1.1.1.202), encoded by 1590_._193_._peg_._1607 or 1590_._193_._peg_._1607.

Genes: 1590_._193_._peg_._3512, 1590_._193_._peg_._456, 1590_._193_._peg_._103, 1590_._193_._peg_._1332, 1590_._193_._peg_._1606, 1590_._193_._peg_._1751, 1590_._193_._peg_._420, 1590_._193_._peg_._1607, 1590_._193_._peg_._164